One subsystem of The Consensus Genome-Scale Metabolic Model of Yeast (hongzhonglu/digital_cell_course), a genome-scale metabolic model of Saccharomyces cerevisiae S288C: 30 reactions and 6 genes.

1. (1->3)-beta-D-glucan transport
   (1->3)-beta-D-glucan [cell envelope] ⇌ (1->3)-beta-D-glucan [cytoplasm]

2. ATP transport, cytoplasm-cell envelope
   ATP [cytoplasm] ⇌ ATP [cell envelope]
   MetaNetX MNXR96140

3. ADP transport, cytoplasm-cell envelope
   ADP [cytoplasm] ⇌ ADP [cell envelope]
   MetaNetX MNXR95484

4. H+ transport, cytoplasm-cell envelope
   H+ [cytoplasm] ⇌ H+ [cell envelope]
   MetaNetX MNXR100765

5. H2O transport, cytoplasm-cell envelope
   H2O [cytoplasm] ⇌ H2O [cell envelope]
   Genes: AQY2 [YLL052C] or YLL053C or AQY1 [YPR192W]
   MetaNetX MNXR98641

6. phosphate transport, cytoplasm-cell envelope
   phosphate [cytoplasm] ⇌ phosphate [cell envelope]
   Genes: PHO87 [YCR037C] or PHO90 [YJL198W] or PHO84 [YML123C]
   MetaNetX MNXR102871

7. palmitate transport, cell envelope-cytoplasm
   palmitate [cell envelope] ⇌ palmitate [cytoplasm]
   MetaNetX MNXR99101

8. palmitoleate transport, cell envelope-cytoplasm
   palmitoleate [cell envelope] ⇌ palmitoleate [cytoplasm]

9. stearate transport, cell envelope-cytoplasm
   stearate [cell envelope] ⇌ stearate [cytoplasm]
   MetaNetX MNXR99109

10. oleate transport, cell envelope-cytoplasm
   oleate [cell envelope] ⇌ oleate [cytoplasm]
   MetaNetX MNXR99110

11. icosanoyl-CoA transport, cell envelope-cytoplasm
   icosanoyl-CoA [cell envelope] ⇌ icosanoyl-CoA [cytoplasm]

12. docosanoyl-CoA transport, cell envelope-cytoplasm
   docosanoyl-CoA [cell envelope] ⇌ docosanoyl-CoA [cytoplasm]

13. tetracosanoyl-CoA transport, cell envelope-cytoplasm
   tetracosanoyl-CoA [cell envelope] ⇌ tetracosanoyl-CoA [cytoplasm]
   MetaNetX MNXR137463

14. hexacosanoyl-CoA transport, cell envelope-cytoplasm
   hexacosanoyl-CoA [cell envelope] ⇌ hexacosanoyl-CoA [cytoplasm]
   MetaNetX MNXR124347

15. 1-phosphatidyl-1D-myo-inositol 4,5-bisphosphate (1-16:0, 2-16:1) transport, cell envelope-cytoplasm
   1-phosphatidyl-1D-myo-inositol 4,5-bisphosphate (1-16:0, 2-16:1) [cell envelope] ⇌ 1-phosphatidyl-1D-myo-inositol 4,5-bisphosphate (1-16:0, 2-16:1) [cytoplasm]

16. 1-phosphatidyl-1D-myo-inositol 4,5-bisphosphate (1-16:1, 2-16:1) transport, cell envelope-cytoplasm
   1-phosphatidyl-1D-myo-inositol 4,5-bisphosphate (1-16:1, 2-16:1) [cell envelope] ⇌ 1-phosphatidyl-1D-myo-inositol 4,5-bisphosphate (1-16:1, 2-16:1) [cytoplasm]

17. 1-phosphatidyl-1D-myo-inositol 4,5-bisphosphate (1-18:0, 2-16:1) transport, cell envelope-cytoplasm
   1-phosphatidyl-1D-myo-inositol 4,5-bisphosphate (1-18:0, 2-16:1) [cell envelope] ⇌ 1-phosphatidyl-1D-myo-inositol 4,5-bisphosphate (1-18:0, 2-16:1) [cytoplasm]

18. 1-phosphatidyl-1D-myo-inositol 4,5-bisphosphate (1-18:1, 2-16:1) transport, cell envelope-cytoplasm
   1-phosphatidyl-1D-myo-inositol 4,5-bisphosphate (1-18:1, 2-16:1) [cell envelope] ⇌ 1-phosphatidyl-1D-myo-inositol 4,5-bisphosphate (1-18:1, 2-16:1) [cytoplasm]

19. 1-phosphatidyl-1D-myo-inositol 4,5-bisphosphate (1-16:0, 2-18:1) transport, cell envelope-cytoplasm
   1-phosphatidyl-1D-myo-inositol 4,5-bisphosphate (1-16:0, 2-18:1) [cell envelope] ⇌ 1-phosphatidyl-1D-myo-inositol 4,5-bisphosphate (1-16:0, 2-18:1) [cytoplasm]

20. 1-phosphatidyl-1D-myo-inositol 4,5-bisphosphate (1-16:1, 2-18:1) transport, cell envelope-cytoplasm
   1-phosphatidyl-1D-myo-inositol 4,5-bisphosphate (1-16:1, 2-18:1) [cell envelope] ⇌ 1-phosphatidyl-1D-myo-inositol 4,5-bisphosphate (1-16:1, 2-18:1) [cytoplasm]

21. 1-phosphatidyl-1D-myo-inositol 4,5-bisphosphate (1-18:0, 2-18:1) transport, cell envelope-cytoplasm
   1-phosphatidyl-1D-myo-inositol 4,5-bisphosphate (1-18:0, 2-18:1) [cell envelope] ⇌ 1-phosphatidyl-1D-myo-inositol 4,5-bisphosphate (1-18:0, 2-18:1) [cytoplasm]

22. 1-phosphatidyl-1D-myo-inositol 4,5-bisphosphate (1-18:1, 2-18:1) transport, cell envelope-cytoplasm
   1-phosphatidyl-1D-myo-inositol 4,5-bisphosphate (1-18:1, 2-18:1) [cell envelope] ⇌ 1-phosphatidyl-1D-myo-inositol 4,5-bisphosphate (1-18:1, 2-18:1) [cytoplasm]

23. 1-phosphatidyl-1D-myo-inositol 4-phosphate (1-16:0, 2-16:1) transport, cell envelope-cytoplasm
   1-phosphatidyl-1D-myo-inositol 4-phosphate (1-16:0, 2-16:1) [cell envelope] ⇌ 1-phosphatidyl-1D-myo-inositol 4-phosphate (1-16:0, 2-16:1) [cytoplasm]

24. 1-phosphatidyl-1D-myo-inositol 4-phosphate (1-16:1, 2-16:1) transport, cell envelope-cytoplasm
   1-phosphatidyl-1D-myo-inositol 4-phosphate (1-16:1, 2-16:1) [cell envelope] ⇌ 1-phosphatidyl-1D-myo-inositol 4-phosphate (1-16:1, 2-16:1) [cytoplasm]

25. 1-phosphatidyl-1D-myo-inositol 4-phosphate (1-18:0, 2-16:1) transport, cell envelope-cytoplasm
   1-phosphatidyl-1D-myo-inositol 4-phosphate (1-18:0, 2-16:1) [cell envelope] ⇌ 1-phosphatidyl-1D-myo-inositol 4-phosphate (1-18:0, 2-16:1) [cytoplasm]

26. 1-phosphatidyl-1D-myo-inositol 4-phosphate (1-18:1, 2-16:1) transport, cell envelope-cytoplasm
   1-phosphatidyl-1D-myo-inositol 4-phosphate (1-18:1, 2-16:1) [cell envelope] ⇌ 1-phosphatidyl-1D-myo-inositol 4-phosphate (1-18:1, 2-16:1) [cytoplasm]

27. 1-phosphatidyl-1D-myo-inositol 4-phosphate (1-16:0, 2-18:1) transport, cell envelope-cytoplasm
   1-phosphatidyl-1D-myo-inositol 4-phosphate (1-16:0, 2-18:1) [cell envelope] ⇌ 1-phosphatidyl-1D-myo-inositol 4-phosphate (1-16:0, 2-18:1) [cytoplasm]

28. 1-phosphatidyl-1D-myo-inositol 4-phosphate (1-16:1, 2-18:1) transport, cell envelope-cytoplasm
   1-phosphatidyl-1D-myo-inositol 4-phosphate (1-16:1, 2-18:1) [cell envelope] ⇌ 1-phosphatidyl-1D-myo-inositol 4-phosphate (1-16:1, 2-18:1) [cytoplasm]

29. 1-phosphatidyl-1D-myo-inositol 4-phosphate (1-18:0, 2-18:1) transport, cell envelope-cytoplasm
   1-phosphatidyl-1D-myo-inositol 4-phosphate (1-18:0, 2-18:1) [cell envelope] ⇌ 1-phosphatidyl-1D-myo-inositol 4-phosphate (1-18:0, 2-18:1) [cytoplasm]

30. 1-phosphatidyl-1D-myo-inositol 4-phosphate (1-18:1, 2-18:1) transport, cell envelope-cytoplasm
   1-phosphatidyl-1D-myo-inositol 4-phosphate (1-18:1, 2-18:1) [cell envelope] ⇌ 1-phosphatidyl-1D-myo-inositol 4-phosphate (1-18:1, 2-18:1) [cytoplasm]

Genes: AQY2, YLL053C, AQY1, PHO87, PHO90, PHO84

Subsystem: Transport [c, ce]